1407463.3 (emmamglass/PATHGENN): Valine, leucine and isoleucine biosynthesis
Organism: Helicobacter pylori BM012S
7 reactions and 1 gene.
The model file names no subsystems; reactions are grouped by the subsystem or pathway that their identifiers have in BiGG, VMH, KEGG or MetaCyc, so a group may be only a fragment of its pathway.
Identifiers like heb:U063_0673 are KEGG genes, often of other species, which seem to stand in for this genome's matching genes.

1. (R)-2,3-Dihydroxy-3-methylbutanoate:NADP+ oxidoreductase (isomerizing) (rxn35351_c), EC 1.1.1.86
   (2S)-2-hydroxy-2-methyl-3-oxobutanoate + NADPH + H+ ⇌ (2R)-2,3-dihydroxy-3-methylbutanoate + NADP  (cytosol)
   Genes: heb:U063_0673

2. (S)-2-Acetolactate methylmutase (rxn32500_c), EC 1.1.1.86, 5.4.99.3
   (2S)-2-hydroxy-2-methyl-3-oxobutanoate ⇌ 2-Oxo-3-hydroxyisovalerate  (cytosol)
   Genes: heb:U063_0673

3. (R)-2,3-Dihydroxy-3-methylbutanoate:NADP+ oxidoreductase (rxn31783_c), EC 1.1.1.86
   NADP + 2,3-Dihydroxy-isovalerate ⇌ NADPH + H+ + 2-Oxo-3-hydroxyisovalerate  (cytosol)
   Genes: heb:U063_0673

4. (R)-2,3-Dihydroxy-3-methylpentanoate:NADP+ oxidoreductase (rxn31982_c), EC 1.1.1.86
   2,3-Dihydroxy-3-methylvalerate + NADP ⇌ NADPH + H+ + (R)-3-Hydroxy-3-methyl-2-oxopentanoate  (cytosol)
   Genes: heb:U063_0673

5. (S)-2-Aceto-2-hydroxybutanoate:NADP+ oxidoreductase (isomerizing) (rxn32798_c), EC 1.1.1.86, 5.4.99.3
   2-Aceto-2-hydroxybutanoate ⇌ (R)-3-Hydroxy-3-methyl-2-oxopentanoate  (cytosol)
   Genes: heb:U063_0673

6. (R)-2,3-Dihydroxy-3-methylpentanoate hydro-lyase (rxn03437_c), EC 4.2.1.9
   2,3-Dihydroxy-3-methylvalerate → H2O + 3MOP  (cytosol)

7. Pyruvate:2-Oxobutanoate Acetaldehydetransferase (Decarboxylating) (rxn08043_c), EC 2.2.1.6
   Pyruvate + H+ + 2-Oxobutyrate ⇌ CO2 + 2-Aceto-2-hydroxybutanoate  (cytosol)